One subsystem of GCA_900200035.1 (dienerlab/2026_strain_course), a genome-scale metabolic model of an organism or community that the file does not name: 3 reactions and 15 genes.

1. beta-alanine:2-oxoglutarate aminotransferase, EC 2.6.1.19
   2-Oxoglutarate + beta-Alanine <=> L-Glutamate + 3-Oxopropanoate  (cytosol)
   Genes: FZTC01000015_1_513 or FZTC01000019_1_286 or FZTC01000034_1_237 or FZTC01000052_1_95

2. 4-Aminobutanoate:2-oxoglutarate aminotransferase, EC 2.6.1.19
   2-Oxoglutarate + GABA <=> L-Glutamate + 4-Oxobutanoate  (cytosol)
   Genes: FZTC01000015_1_513 or FZTC01000019_1_286 or FZTC01000034_1_237 or FZTC01000052_1_95

3. Succinate-semialdehyde:NAD+ oxidoreductase, EC 1.2.1.24
   H2O + NAD + 4-Oxobutanoate => 2 H+ + NADH + Succinate  (cytosol)
   Genes: FZTC01000012_1_65 or FZTC01000014_1_61 or FZTC01000014_1_76 or FZTC01000015_1_42 or FZTC01000015_1_516 or FZTC01000017_1_115 or FZTC01000019_1_121 or FZTC01000019_1_164 or FZTC01000019_1_171 or FZTC01000019_1_464 or FZTC01000019_1_53

Genes: FZTC01000012_1_65, FZTC01000014_1_61, FZTC01000014_1_76, FZTC01000015_1_42, FZTC01000015_1_516, FZTC01000017_1_115, FZTC01000019_1_121, FZTC01000019_1_164, FZTC01000019_1_171, FZTC01000019_1_464, FZTC01000019_1_53, FZTC01000015_1_513, FZTC01000019_1_286, FZTC01000034_1_237, FZTC01000052_1_95

Subsystem: 4-aminobutanoate degradation I